638 (emmaatlls/git_repository_emma): Tryptophan metabolism
Organism: an organism or community that the file does not name
4 reactions and 3 genes.
The model file names no subsystems; reactions are grouped by the subsystem or pathway that their identifiers have in BiGG, VMH, KEGG or MetaCyc, so a group may be only a fragment of its pathway.

1. L-Tryptophan decarboxy-lyase (LTDCL), EC 4.1.1.28
   H+ + L-Tryptophan → CO2 + Tryptamine cytosol  (cytosol)
   Rhea 30339, 30340; KEGG R00685; MetaNetX MNXR101250

2. Tryptamine:oxygen oxidoreductase(deaminating)(flavin-containing) (TRYPTAOX), EC 1.4.3.21, 1.4.3.22, 1.4.3.4, 1.4.3.5, 1.4.3.6, 1.5.3.17
   H2O + O2 + Tryptamine cytosol → Hydrogen peroxide + Indole 3 acetaldehyde + Ammonium  (cytosol)
   Genes: PIEJJB_03539
   KEGG R02173; MetaNetX MNXR104952

3. Aldehyde dehydrogenase (indole-3-acetaldehyde, NAD) (ALDD20x), EC 1.2.1.3
   H2O + Indole 3 acetaldehyde + NAD+ → 2 H+ + Indole 3 acetate + NADH  (cytosol)
   Genes: PIEJJB_03508
   Rhea 30867, 30868; KEGG R02678; MetaNetX MNXR95744

4. Tryptophan transaminase (TRPTA), EC 2.6.1.27
   2-Oxoglutarate + L-Tryptophan ⇌ L-Glutamate + Indolepyruvate  (cytosol)
   Genes: PIEJJB_02736
   Rhea 14093, 14094; KEGG R00684; MetaNetX MNXR104947

Genes: PIEJJB_03508, PIEJJB_02736, PIEJJB_03539